Ubiquinone and other terpenoid-quinone biosynthesis in Helicobacter pylori UM037
Subsystem of AGORA2 Helicobacter pylori UM037, a genome-scale metabolic model of Helicobacter pylori UM037, version 2.01. It holds 19 reactions and 10 genes.
Reactions are grouped by the subsystem they have in other AGORA2 strains.

reaction | equation | compartment | EC | gene rule | PMID
AMMQT8r: S-adenosylmethione:2-demthylmenaquinone methyltransferase (menaquinone 8) | 2-Demethylmenaquinone 8 + S-Adenosyl-L-methionine <-> S-Adenosyl-L-homocysteine + proton + Menaquinone 8 | cytoplasm | - | 1321939.6.189.peg | -
CHDHR: Chorismate dehydratase | chorismate -> 3-[(1-Carboxyvinyl)oxy]benzoate + Water | cytoplasm | - | 1321939.6.1334.peg | -
ADXFTSNT: Aminodeoxyfutalosine synthase | 3-[(1-Carboxyvinyl)oxy]benzoate + S-Adenosyl-L-methionine + Water -> 6-Amino-6-deoxyfutalosine + Bicarbonate + L-methionine | cytoplasm | - | 1321939.6.1157.peg | -
ADXFTDA: Aminodeoxyfutalosine deaminase | 6-Amino-6-deoxyfutalosine + Water -> Futalosinate + Ammonium | cytoplasm | - | 1321939.6.1688.peg | -
FTHD: Futalosine hydrolase | Futalosinate + Water -> Dehypoxanthine futalosinate + Hypoxanthine | cytoplasm | - | 1321939.6.1688.peg | -
DXFTOR: Dehypoxanthine futalosine:S-adenosyl-L-methionine oxidoreductase (cyclizing) | S-Adenosyl-L-methionine + Dehypoxanthine futalosinate -> Cyclic dehypoxanthine futalosine + 5-Deoxyadenosine + proton + L-methionine | cytoplasm | - | 1321939.6.1159.peg | -
DH6NPHS: 1,4-dihydroxy-6-naphthoate synthase (predicted reaction) | Cyclic dehypoxanthine futalosine -> 1,4-dihydroxy-6-naphthoate + D-Glyceraldehyde | cytoplasm | - | 1321939.6.1621.peg | -
DH6NAOT4: 1,4-dihydroxy-6-naphthoate octaprenyltransferase (predicted reaction) | 1,4-dihydroxy-6-naphthoate + proton + all-trans-Octaprenyl diphosphate -> 2-Demethylmenaquinol 8 + Carbon dioxide + Diphosphate | cytoplasm | - | 1321939.6.333.peg or 1321939.6.334.peg or 1321939.6.335.peg or 1321939.6.1432.peg | -
AMMQLT8: S-adenosylmethione:2-demthylmenaquinole methyltransferase (menaquinone 8) | 2-Demethylmenaquinol 8 + S-Adenosyl-L-methionine -> S-Adenosyl-L-homocysteine + proton + Menaquinol 8 | cytoplasm | 2.1.1.163 | - | -
ADXFTNS: Aminodeoxyfutalosine nucleosidase | 6-Amino-6-deoxyfutalosine + Water -> Adenine + Dehypoxanthine futalosinate + proton | cytoplasm | - | 1321939.6.1688.peg | -
CHRPL: Chorismate pyruvate lyase | chorismate -> 4-hydroxybenzoate + Pyruvate | cytoplasm | 4.1.3.40 | - | -
HBZOPT: Hydroxybenzoate octaprenyltransferase | 4-hydroxybenzoate + all-trans-Octaprenyl diphosphate -> 3-Octaprenyl-4-hydroxybenzoate + Diphosphate | cytoplasm | 2.5.1.39 | - | -
OPHBDC: Octaprenyl-hydroxybenzoate decarboxylase | 3-Octaprenyl-4-hydroxybenzoate + proton -> 2-Octaprenylphenol + Carbon dioxide | cytoplasm | 4.1.1.- | - | -
OPHHX3: 2-Octaprenylphenol hydroxylase (anaerobic) | 2-Octaprenylphenol + 2 ATP + 3 Water + Nicotinamide adenine dinucleotide -> 2-Octaprenyl-6-hydroxyphenol + 2 ADP + 3 proton + Nicotinamide adenine dinucleotide - reduced + 2 hydrogenphosphate | cytoplasm | - | - | -
OHPHM: 2-octaprenyl-6-hydroxyphenol methylase | 2-Octaprenyl-6-hydroxyphenol + S-Adenosyl-L-methionine -> 2-Octaprenyl-6-methoxyphenol + S-Adenosyl-L-homocysteine + proton | cytoplasm | 2.1.1.222, 2.1.1.64 | - | -
OMPHHX3: 2-octaprenyl-6-methoxyphenol hydroxylase (anaerobic) | 2-Octaprenyl-6-methoxyphenol + 2 ATP + 3 Water + Nicotinamide adenine dinucleotide -> 2-Octaprenyl-6-methoxy-1,4-benzoquinol + 2 ADP + 3 proton + Nicotinamide adenine dinucleotide - reduced + 2 hydrogenphosphate | cytoplasm | 1.14.13.- | - | -
OMBZLM: 2-Octaprenyl-6-methoxy-benzoquinol methylase | 2-Octaprenyl-6-methoxy-1,4-benzoquinol + S-Adenosyl-L-methionine -> 2-Octaprenyl-3-methyl-6-methoxy- 1,4-benzoquinol + S-Adenosyl-L-homocysteine + proton | cytoplasm | 2.1.1.201 | - | -
OMMBLHX3: 2-Octaprenyl-3-methyl-6-methoxy-1,4-benzoquinol hydroxylase (anaerobic) | 2-Octaprenyl-3-methyl-6-methoxy- 1,4-benzoquinol + 2 ATP + 3 Water + Nicotinamide adenine dinucleotide -> 2-Octaprenyl-3-methyl-5-hydroxy-6-methoxy-1,4-benzoquinol + 2 ADP + 3 proton + Nicotinamide adenine dinucleotide - reduced + 2 hydrogenphosphate | cytoplasm | 1.14.13.- | - | -
DMQMT: 3-Dimethylubiquinonol 3-methyltransferase | 2-Octaprenyl-3-methyl-5-hydroxy-6-methoxy-1,4-benzoquinol + S-Adenosyl-L-methionine -> S-Adenosyl-L-homocysteine + proton + Ubiquinol-8 | cytoplasm | 2.1.1.64 | - | -